One subsystem of AGORA 1.03 Actinomyces naeslundii str. Howell 279, a genome-scale metabolic model of Actinomyces naeslundii str. Howell 279: 5 reactions and 5 genes.

1. Lysine biosynthesis AAA pathway 2/AcetylCoA to Lysine
   N2-Acetyl-L-aminoadipyl-delta-phosphate + NADPH -> N2-Acetyl-L-aminoadipate semialdehyde + NADP+ + phosphate  (cytosol)
   Genes: g.24325.CDS.1337

2. diaminopimelate decarboxylase, EC 4.1.1.20
   meso-2,6-Diaminoheptanedioate + H+ -> CO2 + L-lysinium(1+)  (cytosol)
   Genes: g.24325.CDS.2085 or g.24325.CDS.2547

3. L-2-Amino-6-oxopimelate conversion to 2,3,4,5-Tetrahydrodipicolinate (spontaneous)
   L-2-Amino-6-oxopimelate -> H2O + H+ + 2,3,4,5-Tetrahydrodipicolinate  (cytosol)
   Genes: unknown gene

4. tetrahydrodipicolinate succinylase, EC 2.3.1.117
   H2O + Succinyl-CoA + 2,3,4,5-Tetrahydrodipicolinate -> CoA + N-Succinyl-2-L-amino-6-oxoheptanedioate  (cytosol)
   Genes: g.24325.CDS.887 or g.24325.CDS.887

5. succinyldiaminopimelate transaminase, EC 2.6.1.17
   2-Oxoglutarate + N-Succinyl-LL-2,6-diaminoheptanedioate <-> L-glutamate(1-) + N-Succinyl-2-L-amino-6-oxoheptanedioate  (cytosol)
   Genes: g.24325.CDS.101

Subsystem: Lysine metabolism